lane121s003951_bin.1.p (franciscozorrilla/soil_auxo): Nucleotides and nucleic acids
Organism: an organism or community that the file does not name
6 reactions and 6 genes.
The model file names no subsystems; reactions are grouped by the subsystem or pathway that their identifiers have in BiGG, VMH, KEGG or MetaCyc, so a group may be only a fragment of its pathway.

1. 3  nucleotidase  3  AMP (3NUCLE1), EC 3.1.3.6
   3 AMP + H2O <=> Adenosine + Phosphate  (cytosol)
   Genes: NODE_1_length_525736_cov_128_760177_363

2. 3  nucleotidase  3  UMP (3NUCLE2), EC 3.1.3.6
   3 UMP + H2O <=> Phosphate + Uridine  (cytosol)
   Genes: NODE_1_length_525736_cov_128_760177_363

3. 3  nucleotidase  3  cMP (3NUCLE3), EC 3.1.3.6
   3 CMP + H2O <=> Cytidine + Phosphate  (cytosol)
   Genes: NODE_1_length_525736_cov_128_760177_363

4. 3  nucleotidase  guanosine 3  phosphate (3NUCLE4), EC 3.1.3.6
   Guanosine 3 phosphate + H2O <=> Guanosine + Phosphate  (cytosol)
   Genes: NODE_1_length_525736_cov_128_760177_363

5. Phosphoribosylformylglycinamidine synthase (PRFGS_1), EC 6.3.5.3
   ATP + N2-Formyl-N1-(5-phospho-D-ribosyl)glycinamide + L-Glutamine + H2O => ADP + 2-(Formamido)-N1-(5-phospho-D-ribosyl)acetamidine + L-Glutamate + 2 H+ + Phosphate  (cytosol)
   Genes: NODE_2_length_389958_cov_199_616109_5

6. Uricase (URIC), EC 1.7.3.3
   2 H2O + O2 + Urate => Allantoin + CO2 + Hydrogen peroxide  (cytosol)
   Genes: NODE_4_length_225774_cov_226_673354_20 or (NODE_11_length_145342_cov_197_388999_24 and NODE_27_length_59006_cov_164_394899_31 and NODE_4_length_225774_cov_226_673354_19 and NODE_4_length_225774_cov_226_673354_20)

Genes: NODE_1_length_525736_cov_128_760177_363, NODE_2_length_389958_cov_199_616109_5, NODE_4_length_225774_cov_226_673354_20, NODE_11_length_145342_cov_197_388999_24, NODE_27_length_59006_cov_164_394899_31, NODE_4_length_225774_cov_226_673354_19